Pathway: Nitrogen cycle - Selaginella moellendorffii
KEGG pathway smo01310
Organism: Selaginella moellendorffii (Eukaryotes > Plants > other Vascular plants > Ferns)
Derived from the reference map by orthology, which does not show that the pathway is active here.
Class: Pathway map

This map is essentially the same as map00910 Nitrogen metabolism, but an emphasis here is how chemical compounds are transformed as a biogeochemical cycle and how different microorganisms are involved in specific transformation processes represented by KEGG module M numbers. They include: nitrogen fixation of converting atmospheric nitrogen to ammonia by diazotrophs, such as Rhizobium and Klebsiella, nitrification or oxidation of ammonia to nitrite and nitrate by denitrifying bacteria, such as Nitrosospira, denitrification or reduction of nitrate ultimately to molecular nitrogen by denitrifying bacteria, such as Pseudomonas, dissimilatory nitrate reduction from nitrate to ammonia by many bacteria including Enterobacteria, and annamox or anaerobic ammonium oxidation for conversion of nitrite and ammonium ion directly to molecular nitrogen by certain Planctomycetota. In the nitrogen cycle, eukaryotes are involved only in the energy-consuming assimilatory nitrate reduction. More details of organism groups responsible for each transformation step can be viewed from Taxonomy mapping.

## Assimilatory nitrate reduction, nitrate => ammonia (module M00531, complete in this genome)
1. Nitrate => Nitrite. Nitrite + NAD+ + H2O <=> Nitrate + NADH + H+ (R00794, EC 1.7.1.1, 1.7.1.2). Catalysed by nitrate reductase (NAD(P)H): SELMODRAFT_231924, SELMODRAFT_234494. Alternatively: Nitrite + NADP+ + H2O <=> Nitrate + NADPH + H+ (R00796, EC 1.7.1.2, 1.7.1.3). Catalysed by nitrate reductase (NAD(P)H): SELMODRAFT_231924, SELMODRAFT_234494.
2. Nitrite => Ammonia. Ammonia + 2 H2O + 6 Oxidized ferredoxin <=> Nitrite + 6 Reduced ferredoxin + 6 H+ (R00790, EC 1.7.7.1). Catalysed by ferredoxin-nitrite reductase: SELMODRAFT_178021, SELMODRAFT_183174.

## Modules complete in this genome
- Assimilatory nitrate reduction, nitrate => ammonia (M00531)
